Sulfur cycle - Kineococcus radiotolerans
KEGG pathway kra01320
Organism: Kineococcus radiotolerans (Prokaryotes > Bacteria > Actinomycetota > Kineococcus)
Projected from a reference pathway through KEGG orthologs, so not all of it need apply to this organism.
Class: Pathway map

Reactions:
Sulfite => Hydrogen sulfide. Hydrogen sulfide + 3 NADP+ + 3 H2O <=> Sulfite + 3 NADPH + 3 H+ (R00858, EC 1.8.1.2). Catalysed by sulfite reductase (NADPH) flavoprotein alpha-component: Krad_1331.
Hydrogen sulfide => L-Cysteine. O-Acetyl-L-serine + Hydrogen sulfide <=> L-Cysteine + Acetate (R00897, EC 2.5.1.47). Catalysed by cysteine synthase: Krad_3301.

Modules complete in this genome:
Cysteine biosynthesis, serine => cysteine (M00021)
